Vibrio cholerae O1 biovar eltor str. N16961 SEED model (ModelSEED/ProjectNotebooks): Common Pathway For Synthesis of Aromatic Compounds (DAHP synthase to chorismate)
Organism: Vibrio cholerae O1 biovar El Tor str. N16961
7 reactions and 11 genes.

- H2O + Phosphoenolpyruvate + D-Erythrose4-phosphate → Phosphate + H+ + DAHP in the cytosol. Phosphoenolpyruvate:D-erythrose-4-phosphate (EC 2.5.1.54), encoded by peg.3864 or peg.4112 or (peg.685 and peg.686) or peg.695.
- DAHP → Phosphate + H+ + 5-Dehydroquinate in the cytosol. 2-Dehydro-3-deoxy-D-arabino-heptonate 7-phosphate phosphate-lyase (EC 4.2.3.4), encoded by peg.3993.
- 5-Dehydroquinate → H2O + 3-Dehydroshikimate in the cytosol. 3-Dehydroquinate hydro-lyase (EC 4.2.1.10), encoded by peg.293.
- NADP + Shikimate ⇌ NADPH + H+ + 3-Dehydroshikimate in the cytosol. Shikimate:NADP+ 5-oxidoreductase (EC 1.1.1.25), encoded by peg.56.
- ATP + Shikimate ⇌ ADP + 3-phosphoshikimate in the cytosol. ATP:shikimate 3-phosphotransferase (EC 2.7.1.71), encoded by peg.2598.
- Phosphoenolpyruvate + 3-phosphoshikimate ⇌ Phosphate + H+ + 5-O--1-Carboxyvinyl-3-phosphoshikimate in the cytosol. Phosphoenolpyruvate:3-phosphoshikimate (EC 2.5.1.19), encoded by peg.1709.
- 5-O--1-Carboxyvinyl-3-phosphoshikimate → Phosphate + H+ + Chorismate in the cytosol. 5-O-(1-Carboxyvinyl)-3-phosphoshikimate phosphate-lyase (EC 4.2.3.5), encoded by peg.2088.

Genes: peg.1709, peg.3993, peg.3864, peg.4112, peg.685, peg.686, peg.695, peg.2598, peg.56, peg.293, peg.2088